One subsystem of P3_G8 (Mvgnu/glyclact), a genome-scale metabolic model of an organism or community that the file does not name: 28 reactions and 57 genes.
The model file names no subsystems; reactions are grouped by the subsystem or pathway that their identifiers have in BiGG, VMH, KEGG or MetaCyc, so a group may be only a fragment of its pathway.

- ATP [cytosol] + Calcium [extracellular space] + H2O [cytosol] -> ADP [cytosol] + Calcium [cytosol] + H+ [cytosol] + Phosphate [cytosol]. Calcium transport via ABC system (EC 3.6.3.8), encoded by MAJGOJGM_05460. Rhea 18105, 18106; MetaNetX MNXR96434.
- 2 Ferrocytochrome c C42H53FeN8O6S2 + 0.5 O2 -> 2 Ferricytochrome c C42H52FeN8O6S2 + H2O in the cytosol. CYO1b, encoded by MAJGOJGM_01227 and MAJGOJGM_01234 and MAJGOJGM_03989 and MAJGOJGM_05018. MetaNetX MNXR96966.
- 2 H+ [cytosol] + 0.5 O2 [cytosol] + Ubiquinol-8 [cytosol] -> H2O [cytosol] + 2 H+ [extracellular space] + Ubiquinone-8 [cytosol]. Cytochrome oxidase bd (ubiquinol-8: 2 protons), encoded by (MAJGOJGM_00345 and MAJGOJGM_00346) or (MAJGOJGM_00345 and MAJGOJGM_00347). MetaNetX MNXR97031.
- Glycerol 3-phosphate + Ubiquinone-8 -> Dihydroxyacetone phosphate + Ubiquinol-8 in the cytosol. Glycerol-3-phosphate dehydrogenase (ubiquinone-8), encoded by MAJGOJGM_00879 or MAJGOJGM_01792 or MAJGOJGM_02812 or MAJGOJGM_05446. Rhea 28751, 28752; MetaNetX MNXR99880.
- D-Glucose [periplasm] + H2O [periplasm] + Ubiquinone-8 [cytosol] -> D-Gluconate [periplasm] + H+ [periplasm] + Ubiquinol-8 [cytosol]. Glucose dehydrogenase (ubiquinone-8 as acceptor) (periplasm), encoded by MAJGOJGM_02524 or MAJGOJGM_04827 or MAJGOJGM_05054. MetaNetX MNXR100177.
- Hydrogen [cytosol] + 2 H+ [cytosol] + Ubiquinone-8 [cytosol] -> 2 H+ [periplasm] + Ubiquinol-8 [cytosol]. Hydrogenase (ubiquinone-8: 2 protons) (periplasm), encoded by MAJGOJGM_02908 or MAJGOJGM_02909. Rhea 29059, 29060; MetaNetX MNXR100753.
- L-Lactate + Ubiquinone-8 -> Pyruvate + Ubiquinol-8 in the cytosol. L-Lactate dehydrogenase (ubiquinone) (EC 1.1.2.3), encoded by MAJGOJGM_06789 or (MAJGOJGM_00823 and MAJGOJGM_00824 and MAJGOJGM_00825). MetaNetX MNXR101273.
- H2O + Pyruvate + Ubiquinone-8 -> Acetate + CO2 + Ubiquinol-8 in the cytosol. Pyruvate oxidase, encoded by MAJGOJGM_01160. Rhea 29167, 29168; MetaNetX MNXR103067.
- H+ + NADH + Ubiquinone-8 -> NAD+ + Ubiquinol-8 in the cytosol. NADH dehydrogenase (ubiquinone-8 ), encoded by MAJGOJGM_01897 or MAJGOJGM_04418 or MAJGOJGM_06926. Rhea 29107, 29108; MetaNetX MNXR101872.
- H+ + NADPH + Ubiquinone-8 -> NADP+ + Ubiquinol-8 in the cytosol. NADPH Quinone Reductase (Ubiquinone-8), encoded by MAJGOJGM_01571 or MAJGOJGM_01897. Rhea 29111, 29112; MetaNetX MNXR101891.
- NAD+ + NADPH -> NADH + NADP+ in the cytosol. NAD transhydrogenase (EC 1.6.1.1, 1.6.1.2, 1.6.1.3), encoded by MAJGOJGM_04443 or (MAJGOJGM_06433 and MAJGOJGM_07373). Rhea 11692, 11693; KEGG R00112; MetaNetX MNXR101898.
- 5 H+ + 3 NADH + Nitrite -> 2 H2O + 3 NAD+ + Ammonium in the cytosol. Nitrite Reductase (NADH) (EC 1.7.1.15, 1.7.1.4), encoded by MAJGOJGM_01672 and MAJGOJGM_01673. Rhea 24628, 24629; KEGG R00787; MetaNetX MNXR102062.
- ATP + Phosphate -> ADP + Diphosphate in the cytosol. Polyphosphate kinase, encoded by MAJGOJGM_03546.
- ATP + Diphosphate -> ADP + Inorganic triphosphate in the cytosol. Polyphosphate kinase, encoded by MAJGOJGM_03546 or MAJGOJGM_04997.
- 2 O2 + Ubiquinol-8 -> 2 H+ + 2 Superoxide anion + Ubiquinone-8 in the cytosol. Quinol monooxygenase (Ubiquinol-8), encoded by MAJGOJGM_04704. Rhea 29175, 29176; MetaNetX MNXR103392.
- H+ + NADPH + Oxidized thioredoxin -> NADP+ + Reduced thioredoxin in the cytosol. Thioredoxin reductase (NADPH) (EC 1.6.4.5, 1.8.1.9), encoded by MAJGOJGM_00354 or MAJGOJGM_03695 or MAJGOJGM_03804 or MAJGOJGM_03805 or MAJGOJGM_04759 or MAJGOJGM_05184 or MAJGOJGM_06690. KEGG R02016; MetaNetX MNXR104766.
- L-Carnitine + Crotonobetainyl-CoA <-> L-Carnitinyl-CoA + Crotonobetaine in the cytosol. Crotonobetainyl-CoA: carnitine CoA transferase (EC 2.8.3.21), no gene assigned. Rhea 28526, 28527; KEGG R10643; MetaNetX MNXR96899.
- L-Carnitinyl-CoA <-> Crotonobetainyl-CoA + H2O in the cytosol. Carnityl-CoA dehydratse (EC 4.2.1.149), encoded by MAJGOJGM_05481. Rhea 28338, 28339; KEGG R10675; MetaNetX MNXR96900.
- 2 H+ [cytosol] + Menaquinol 8 [cytosol] + 0.5 O2 [cytosol] -> H2O [cytosol] + 2 H+ [periplasm] + Menaquinone 8 [cytosol]. Cytochrome oxidase bd (menaquinol-8: 2 protons) (periplasm), encoded by MAJGOJGM_02287. MetaNetX MNXR97032.
- Glycerol 3-phosphate + Menaquinone 8 -> Dihydroxyacetone phosphate + Menaquinol 8 in the cytosol. Glycerol-3-phosphate dehydrogenase (menaquinone-8), encoded by MAJGOJGM_00879 or MAJGOJGM_05446. Rhea 29223, 29224; MetaNetX MNXR99881.
- Menaquinol 8 + 2 O2 -> 2 H+ + Menaquinone 8 + 2 Superoxide anion in the cytosol. Quinol monooxygenase (menaquinol 8), encoded by MAJGOJGM_04704. Rhea 29183, 29184; MetaNetX MNXR103393.
- Hydrogen [cytosol] + 2 H+ [cytosol] + Menaquinone 8 [cytosol] -> 2 H+ [periplasm] + Menaquinol 8 [cytosol]. Hydrogenase (menaquinone8: 2 protons) (periplasm), encoded by MAJGOJGM_02908 or MAJGOJGM_02909. Rhea 29051, 29052; MetaNetX MNXR100754.
- L-Lactate + Menaquinone 8 -> Menaquinol 8 + Pyruvate in the cytosol. L-Lactate dehydrogenase (menaquinone) (EC 1.1.2.3), encoded by MAJGOJGM_06789 or (MAJGOJGM_00823 and MAJGOJGM_00824 and MAJGOJGM_00825). MetaNetX MNXR101275.
- H+ + Menaquinone 8 + NADH -> Menaquinol 8 + NAD+ in the cytosol. NADH dehydrogenase (menaquinone-8 & 0 protons), encoded by MAJGOJGM_06926 or (MAJGOJGM_02835 and MAJGOJGM_02836 and MAJGOJGM_02837 and MAJGOJGM_02838 and MAJGOJGM_02839 and MAJGOJGM_02840 and MAJGOJGM_02841 and MAJGOJGM_02842 and MAJGOJGM_02843 and MAJGOJGM_02844 and MAJGOJGM_02845 and MAJGOJGM_02846 and MAJGOJGM_02847 and MAJGOJGM_02848). Rhea 29243, 29244; MetaNetX MNXR101863.
- 2-Demethylmenaquinone 8 + Glycerol 3-phosphate -> 2-Demethylmenaquinol 8 + Dihydroxyacetone phosphate in the cytosol. Glycerol-3-phosphate dehydrogenase (demethylmenaquinone-8) (EC 1.1.99.5), encoded by MAJGOJGM_00879 or MAJGOJGM_05446. MetaNetX MNXR99882.
- 2-Demethylmenaquinol 8 [cytosol] + Tetrathionate [periplasm] -> 2-Demethylmenaquinone 8 [cytosol] + 2 H+ [periplasm] + 2 Thiosulfate [periplasm]. Tetrathionate Dehydrogenase Demethylmenaquinol 8 periplasm, no gene assigned. MetaNetX MNXR104780.
- 2-Demethylmenaquinone 8 [cytosol] + Hydrogen [cytosol] + 2 H+ [cytosol] -> 2-Demethylmenaquinol 8 [cytosol] + 2 H+ [periplasm]. Hydrogenase (Demethylmenaquinone-8: 2 protons) (periplasm) (EC 1.18.99.1), encoded by MAJGOJGM_02908 or MAJGOJGM_02909. MetaNetX MNXR100755.
- 2-Demethylmenaquinone 8 + H+ + NADH -> 2-Demethylmenaquinol 8 + NAD+ in the cytosol. NADH dehydrogenase (demethylmenaquinone-8 & 0 protons), encoded by MAJGOJGM_06926 or (MAJGOJGM_02835 and MAJGOJGM_02836 and MAJGOJGM_02837 and MAJGOJGM_02838 and MAJGOJGM_02839 and MAJGOJGM_02840 and MAJGOJGM_02841 and MAJGOJGM_02842 and MAJGOJGM_02843 and MAJGOJGM_02844 and MAJGOJGM_02845 and MAJGOJGM_02846 and MAJGOJGM_02847 and MAJGOJGM_02848). Rhea 30507, 30508; MetaNetX MNXR101876.

Subsystem: Oxidative Phosphorylation